MegaModel for ASV00027 from 2 GCFs (ModelSEED/ProjectNotebooks): Reactions with no subsystem
Organism: an organism or community that the file does not name
5 reactions and 6 genes.

1. 4-carboxymuconolactone decarboxylase, EC 4.1.1.44
   2-Carboxy-2,5-dihydro-5-oxofuran-2-acetate + H+ => 5-Oxo-4,5-dihydrofuran-2-acetate + CO2  (cytosol)
   Genes: g.3277.peg.978

2. (2R,3S)-3-methylmalate:NAD+ oxidoreductase
   D-erythro-3-Methylmalate + NAD+ => 2-Oxobutanoate + CO2 + NADH  (cytosol)
   Genes: 762966.3.2036.peg

3. NADPH protein-disulfide oxidoreductase
   Protein dithiol + NADP+ <=> Protein disulfide + H+ + NADPH  (cytosol)
   Genes: g.3277.peg.1968

4. ATP:(R)-Glycerate 3-Phosphotransferase Ec:2.7.1.31
   ATP + D-glycerate => 3-Phospho-D-glycerate + ADP + H+  (cytosol)
   Genes: g.3277.peg.1671 or g.3277.peg.2491

5. Formamidopyrimidine Nucleoside Triphosphate 7, 8-8, 9-Dihydrolase, EC 3.5.4.16
   Formamidopyrimidine nucleoside triphosphate + H2O => 2,5-Diaminopyrimidine nucleoside triphosphate + Formate + H+  (cytosol)
   Genes: g.3277.peg.1452